Reactions with no subsystem in an organism or community that the file does not name (part 9 of 10)
Subsystem of Genome-scale metabolic model of Lipomyces starkeyi (LabFisUFV/lista-GEM), a genome-scale metabolic model of an organism or community that the file does not name. It holds 1378 reactions and 390 genes.

- glycogen [cytoplasm] -> glycogen [vacuole]. glycogen vacuolar 'transport' via autophagy, no gene assigned. Modeling reaction required for intercellular transport, gene unknown
- isoamyl acetate [cytoplasm] -> isoamyl acetate [extracellular]. isoamyl acetate transport, no gene assigned. Modeling reaction required for intercellular transport, gene unknown
- isobutyl acetate [cytoplasm] -> isobutyl acetate [extracellular]. isobutyl acetate transport, no gene assigned. Modeling reaction required for intercellular transport, gene unknown
- isopentenyl diphosphate [cytoplasm] <-> isopentenyl diphosphate [mitochondrion]. isopentenyl diphosphate transport, no gene assigned. Modeling reaction required for intercellular transport, gene unknown
- pentaprenyl diphosphate [cytoplasm] <-> pentaprenyl diphosphate [mitochondrion]. pentaprenyl diphosphate transport, no gene assigned. Modeling reaction required for intercellular transport, gene unknown
- taurine [cytoplasm] <-> taurine [extracellular]. taurine transport, no gene assigned. Modeling reaction required for intercellular transport, gene unknown
- (1->3)-beta-D-glucan [cell envelope] <-> (1->3)-beta-D-glucan [cytoplasm]. (1->3)-beta-D-glucan transport, no gene assigned. Modeling reaction required for intercellular transport, gene unknown
- 1D-myo-inositol 1-phosphate [endoplasmic reticulum] <-> 1D-myo-inositol 1-phosphate [cytoplasm]. 1D-myo-inositol 1-phosphate transport, no gene assigned. Modeling reaction required for intercellular transport, gene unknown
- 7-phospho-2-dehydro-3-deoxy-D-arabino-heptonic acid [cytoplasm] <-> 7-phospho-2-dehydro-3-deoxy-D-arabino-heptonic acid [mitochondrion]. 2-dehydro-3-deoxy-D-arabino-heptonate7-phohsphate transport, no gene assigned. Modeling reaction required for intercellular transport, gene unknown
- 2-dehydropantoate [cytoplasm] <-> 2-dehydropantoate [mitochondrion]. 2-dehydropantoate transport, no gene assigned. Modeling reaction required for intercellular transport, gene unknown
- 2-isopropylmalate [cytoplasm] <-> 2-isopropylmalate [extracellular]. 2-isopropylmalate transport, no gene assigned. Modeling reaction required for intercellular transport, gene unknown
- 2-isopropylmalate [cytoplasm] <-> 2-isopropylmalate [mitochondrion]. 2-isopropylmalate transport, no gene assigned. Modeling reaction required for intercellular transport, gene unknown
- 2-methylbutanol [cytoplasm] <-> 2-methylbutanol [extracellular]. 2-methyl-1-butanol transport, no gene assigned. Modeling reaction required for intercellular transport, gene unknown
- 2-methylbutanol [cytoplasm] <-> 2-methylbutanol [mitochondrion]. 2-methyl-1-butanol transport, no gene assigned. Modeling reaction required for intercellular transport, gene unknown
- 2-methylbutanal [cytoplasm] <-> 2-methylbutanal [extracellular]. 2-methylbutanal transport, no gene assigned. Modeling reaction required for intercellular transport, gene unknown
- 2-methylbutanal [cytoplasm] <-> 2-methylbutanal [mitochondrion]. 2-methylbutanal transport, no gene assigned. Modeling reaction required for intercellular transport, gene unknown
- isobutyraldehyde [cytoplasm] <-> isobutyraldehyde [extracellular]. 2-methylpropanal transport, no gene assigned. Modeling reaction required for intercellular transport, gene unknown
- isobutyraldehyde [cytoplasm] <-> isobutyraldehyde [mitochondrion]. 2-methylpropanal transport, no gene assigned. Modeling reaction required for intercellular transport, gene unknown
- 2-phenylethanol [extracellular] <-> 2-phenylethanol [cytoplasm]. 2-phenylethanol transport, no gene assigned. Modeling reaction required for intercellular transport, gene unknown
- 2-phenylethanol [mitochondrion] <-> 2-phenylethanol [cytoplasm]. 2-phenylethanol transport, no gene assigned. Modeling reaction required for intercellular transport, gene unknown
- (2S)-2-isopropyl-3-oxosuccinate [cytoplasm] <-> (2S)-2-isopropyl-3-oxosuccinate [mitochondrion]. 3-carboxy-4-methyl-2-oxopentanoate transport, no gene assigned. Modeling reaction required for intercellular transport, gene unknown
- (S)-3-methyl-2-oxopentanoate [extracellular] <-> (S)-3-methyl-2-oxopentanoate [cytoplasm]. 3-methyl-oxopentanoate trasport, no gene assigned. Modeling reaction required for intercellular transport, gene unknown
- (S)-3-methyl-2-oxopentanoate [cytoplasm] <-> (S)-3-methyl-2-oxopentanoate [mitochondrion]. 3-methyl-2-oxopentanoate transport, no gene assigned. Modeling reaction required for intercellular transport, gene unknown
- 3-methylbutanal [cytoplasm] <-> 3-methylbutanal [extracellular]. 3-methylbutanal transport, no gene assigned. Modeling reaction required for intercellular transport, gene unknown
- 3-methylbutanal [cytoplasm] <-> 3-methylbutanal [mitochondrion]. 3-methylbutanal transport, no gene assigned. Modeling reaction required for intercellular transport, gene unknown
- 3-hexaprenyl-4-hydroxybenzoic acid [cytoplasm] <-> 3-hexaprenyl-4-hydroxybenzoic acid [mitochondrion]. 3-octaprenyl-4-hydroxybenzoate transport, no gene assigned. Modeling reaction required for intercellular transport, gene unknown
- 4-aminobenzoate [cytoplasm] <-> 4-aminobenzoate [extracellular]. 4-aminobenzoate transport, no gene assigned. Modeling reaction required for intercellular transport, gene unknown
- 4-aminobenzoate [cytoplasm] <-> 4-aminobenzoate [mitochondrion]. 4-aminobenzoate transport, no gene assigned. Modeling reaction required for intercellular transport, gene unknown
- 4-hydroxy-2-oxoglutarate [cytoplasm] <-> 4-hydroxy-2-oxoglutarate [mitochondrion]. 4-hydroxy-2-oxoglutarate transport, no gene assigned. Modeling reaction required for intercellular transport, gene unknown
- 4-hydroxy-2-oxoglutarate [cytoplasm] <-> 4-hydroxy-2-oxoglutarate [peroxisome]. 4-hydroxy-2-oxoglutarate transport, no gene assigned. Modeling reaction required for intercellular transport, gene unknown
- 4-hydroxybenzoate [cytoplasm] <-> 4-hydroxybenzoate [mitochondrion]. 4-hydroxybenzoate transport, no gene assigned. Modeling reaction required for intercellular transport, gene unknown
- 5-aminolevulinate [cytoplasm] <-> 5-aminolevulinate [mitochondrion]. 5-aminolevulinate transport, no gene assigned. Modeling reaction required for intercellular transport, gene unknown
- 7,8-diaminononanoate [extracellular] <-> 7,8-diaminononanoate [cytoplasm]. 7,8-diaminononanoate transport, no gene assigned. Modeling reaction required for intercellular transport, gene unknown
- acetaldehyde [mitochondrion] <-> acetaldehyde [cytoplasm]. acetaldehyde transport, no gene assigned. Modeling reaction required for intercellular transport, gene unknown
- acetaldehyde [extracellular] <-> acetaldehyde [cytoplasm]. acetaldehyde transport, no gene assigned. Modeling reaction required for intercellular transport, gene unknown
- acetyl-CoA [cytoplasm] <-> acetyl-CoA [nucleus]. acetyl-CoA transport, no gene assigned. Modeling reaction required for intercellular transport, gene unknown
- O-acetylcarnitine [peroxisome] -> O-acetylcarnitine [cytoplasm]. acetylcarnitine transport, no gene assigned. Modeling reaction required for intercellular transport, gene unknown
- ADP [cytoplasm] <-> ADP [nucleus]. ADP transport, no gene assigned. Modeling reaction required for intercellular transport, gene unknown
- ADP [cytoplasm] <-> ADP [endoplasmic reticulum]. ADP transport, no gene assigned. Modeling reaction required for intercellular transport, gene unknown
- AMP [nucleus] <-> AMP [cytoplasm]. AMP transport, no gene assigned. Modeling reaction required for intercellular transport, gene unknown
- ATP [cytoplasm] <-> ATP [nucleus]. ATP diffusion, no gene assigned. Modeling reaction required for intercellular transport, gene unknown
- ATP [cytoplasm] <-> ATP [endoplasmic reticulum]. ATP transport, no gene assigned. Modeling reaction required for intercellular transport, gene unknown
- bicarbonate [cytoplasm] <-> bicarbonate [nucleus]. bicarbonate transport, no gene assigned. Modeling reaction required for intercellular transport, gene unknown
- ceramide-1 (C24) [Golgi] <-> ceramide-1 (C24) [endoplasmic reticulum]. ceramide transport, no gene assigned. Modeling reaction required for intercellular transport, gene unknown
- ceramide-1 (C24) + H+ + NADPH + oxygen -> ceramide-2' (C24) + H2O + NADP(+) in the endoplasmic reticulum. ceramide-1 hydroxylase (24C) (EC 1.-.-.-), encoded by ODQ73664.1. Included by getModelFromHomology
- ceramide-2' (C24) [endoplasmic reticulum] <-> ceramide-2' (C24) [Golgi]. ceramide-2' (sphinganine:n-C24:0OH) transport, no gene assigned. Modeling reaction required for intercellular transport, gene unknown
- ceramide-2 (C24) [Golgi] <-> ceramide-2 (C24) [endoplasmic reticulum]. ceramide transport, no gene assigned. Modeling reaction required for intercellular transport, gene unknown
- ceramide-2 (C24) + H+ + NADPH + oxygen -> ceramide-3 (C24) + H2O + NADP(+) in the endoplasmic reticulum. ceramide-3 synthase (24C) (EC 1.-.-.-), encoded by ODQ73664.1. Included by getModelFromHomology
- ceramide-3 (C24) + H+ + NADPH + oxygen -> ceramide-4 (C24) + H2O + NADP(+) in the endoplasmic reticulum. ceramide-4 synthase (24C) (EC 1.-.-.-), encoded by ODQ73664.1. Included by getModelFromHomology
- ceramide-4 (C24) [Golgi] <-> ceramide-4 (C24) [endoplasmic reticulum]. ceramide transport, no gene assigned. Modeling reaction required for intercellular transport, gene unknown
- ceramide-3 (C24) [endoplasmic reticulum] <-> ceramide-3 (C24) [Golgi]. ceramide-3 (Phytosphingosine:n-C24:0OH) transport, no gene assigned. Modeling reaction required for intercellular transport, gene unknown
- ceramide-1 (C26) [Golgi] <-> ceramide-1 (C26) [endoplasmic reticulum]. ceramide transport, no gene assigned. Modeling reaction required for intercellular transport, gene unknown
- ceramide-1 (C26) + H+ + NADPH + oxygen -> ceramide-2' (C26) + H2O + NADP(+) in the endoplasmic reticulum. ceramide-1 hydroxylase (26C) (EC 1.-.-.-), encoded by ODQ73664.1. Included by getModelFromHomology
- ceramide-2' (C26) [endoplasmic reticulum] <-> ceramide-2' (C26) [Golgi]. ceramide-2' (sphinganine:n-C26:0OH) transport, no gene assigned. Modeling reaction required for intercellular transport, gene unknown
- ceramide-2 (C26) [Golgi] <-> ceramide-2 (C26) [endoplasmic reticulum]. ceramide transport, no gene assigned. Modeling reaction required for intercellular transport, gene unknown
- ceramide-2 (C26) + H+ + NADPH + oxygen -> ceramide-3 (C26) + H2O + NADP(+) in the endoplasmic reticulum. ceramide-3 synthase (26C) (EC 1.-.-.-), encoded by ODQ73664.1. Included by getModelFromHomology
- ceramide-3 (C26) + H+ + NADPH + oxygen -> ceramide-4 (C26) + H2O + NADP(+) in the endoplasmic reticulum. ceramide-4 synthase (26C) (EC 1.-.-.-), encoded by ODQ73664.1. Included by getModelFromHomology
- ceramide-4 (C26) [Golgi] <-> ceramide-4 (C26) [endoplasmic reticulum]. ceramide transport, no gene assigned. Modeling reaction required for intercellular transport, gene unknown
- ceramide-3 (C26) [endoplasmic reticulum] <-> ceramide-3 (C26) [Golgi]. ceramide-3 (Phytosphingosine:n-C26:0OH) transport, no gene assigned. Modeling reaction required for intercellular transport, gene unknown
- CO2 [cytoplasm] <-> CO2 [endoplasmic reticulum]. CO2 transport, no gene assigned. Modeling reaction required for intercellular transport, gene unknown
- CO2 [nucleus] <-> CO2 [cytoplasm]. CO2 transport, no gene assigned. Modeling reaction required for intercellular transport, gene unknown
- CO2 [cytoplasm] <-> CO2 [peroxisome]. CO2 transport, no gene assigned. Modeling reaction required for intercellular transport, gene unknown
- CO2 [cytoplasm] <-> CO2 [mitochondrion]. CO2 transport, no gene assigned. Modeling reaction required for intercellular transport, gene unknown
- CO2 [cytoplasm] <-> CO2 [extracellular]. CO2 transport, no gene assigned. Modeling reaction required for intercellular transport, gene unknown
- CoA [cytoplasm] <-> CoA [endoplasmic reticulum]. coenzyme A transport, no gene assigned. Modeling reaction required for intercellular transport, gene unknown
- CoA [cytoplasm] <-> CoA [nucleus]. coenzyme A transport, no gene assigned. Modeling reaction required for intercellular transport, gene unknown
- CoA [peroxisome] <-> CoA [cytoplasm]. coenzyme A transport, no gene assigned. Modeling reaction required for intercellular transport, gene unknown
- D-arabinose [extracellular] <-> D-arabinose [cytoplasm]. D-arabinose transport, no gene assigned. Modeling reaction required for intercellular transport, gene unknown
- D-arabinose + NAD -> D-arabinono-1,4-lactone + H+ + NADH in the cytoplasm. D-arabinose 1-dehydrogenase (NAD) (EC 1.1.1.116), encoded by ODQ69751.1. Included by getModelFromHomology
- D-erythrose 4-phosphate [cytoplasm] <-> D-erythrose 4-phosphate [mitochondrion]. D-erythrose 4-phosphate transport, no gene assigned. Modeling reaction required for intercellular transport, gene unknown
- alpha-D-glucosamine 6-phosphate [extracellular] <-> alpha-D-glucosamine 6-phosphate [cytoplasm]. D-glucosamine 6-phosphate uniport, no gene assigned. Modeling reaction required for intercellular transport, gene unknown
- D-glucitol [extracellular] <-> D-glucitol [cytoplasm]. D-sorbitol transport, no gene assigned. Modeling reaction required for intercellular transport, gene unknown
- deamido-NAD(+) [cytoplasm] <-> deamido-NAD(+) [nucleus]. deamino-NAD+ diffusion, no gene assigned. Modeling reaction required for intercellular transport, gene unknown
- 2'-deoxyadenosine [extracellular] -> 2'-deoxyadenosine [cytoplasm]. deoxyadenosine transport, no gene assigned. Modeling reaction required for intercellular transport, gene unknown
- 2'-deoxyinosine [extracellular] -> 2'-deoxyinosine [cytoplasm]. deoxyinosine transport, no gene assigned. Modeling reaction required for intercellular transport, gene unknown
- dGDP [cytoplasm] <-> dGDP [nucleus]. dGDP transport, no gene assigned. Modeling reaction required for intercellular transport, gene unknown
- dihydrofolic acid [cytoplasm] <-> dihydrofolic acid [mitochondrion]. dihydrofolate transport, no gene assigned. Modeling reaction required for intercellular transport, gene unknown
- 7,8-dihydropteroate [cytoplasm] <-> 7,8-dihydropteroate [mitochondrion]. dihydropteroate transport, no gene assigned. Modeling reaction required for intercellular transport, gene unknown
- dihydroxyacetone phosphate [mitochondrion] <-> dihydroxyacetone phosphate [cytoplasm]. dihydroxyacetone phosphate transport, no gene assigned. Modeling reaction required for intercellular transport, gene unknown
- dihydroxyacetone phosphate [cytoplasm] <-> dihydroxyacetone phosphate [endoplasmic reticulum membrane]. dihydroxyacetone phosphate transport, cytoplasm-ER membrane, no gene assigned. Modeling reaction required for intercellular transport, gene unknown
- dihydroxyacetone phosphate [cytoplasm] <-> dihydroxyacetone phosphate [lipid particle]. dihydroxyacetone phosphate transport, cytoplasm-lipid particle, no gene assigned. Modeling reaction required for intercellular transport, gene unknown
- diphosphate [cytoplasm] <-> diphosphate [peroxisome]. diphosphate transport, no gene assigned. Modeling reaction required for intercellular transport, gene unknown
- dTTP [extracellular] <-> dTTP [cytoplasm]. dTTP uniport, no gene assigned. Modeling reaction required for intercellular transport, gene unknown
- dTTP + H2O -> diphosphate + dTMP + H+ in the cytoplasm. dTTP diphosphohydrolase (EC 3.6.1.9), encoded by ODQ71636.1. Included by getModelFromHomology
- dUDP [cytoplasm] <-> dUDP [nucleus]. dUDP diffusion, no gene assigned. Modeling reaction required for intercellular transport, gene unknown
- dUMP [cytoplasm] <-> dUMP [nucleus]. dUMP transport, no gene assigned. Modeling reaction required for intercellular transport, gene unknown
- farnesyl diphosphate [cytoplasm] <-> farnesyl diphosphate [mitochondrion]. farnesyl diphosphate transport, no gene assigned. Modeling reaction required for intercellular transport, gene unknown
- formate [mitochondrion] -> formate [cytoplasm]. formate transport, no gene assigned. Modeling reaction required for intercellular transport, gene unknown
- formate [extracellular] <-> formate [cytoplasm]. formate transport, no gene assigned. Modeling reaction required for intercellular transport, gene unknown
- GDP [Golgi] <-> GDP [cytoplasm]. GDP transport, no gene assigned. Modeling reaction required for intercellular transport, gene unknown
- GDP [cytoplasm] <-> GDP [nucleus]. GDP transport, no gene assigned. Modeling reaction required for intercellular transport, gene unknown
- glycerol 3-phosphate [cytoplasm] <-> glycerol 3-phosphate [mitochondrion]. glycerol-3-phosphate shuttle, no gene assigned. Modeling reaction required for intercellular transport, gene unknown
- glycerol 3-phosphate [mitochondrion] <-> glycerol 3-phosphate [mitochondrial membrane]. glycerol 3-phosphate transport, mitochondrion-mitochondrial membrane, no gene assigned. Modeling reaction required for intercellular transport, gene unknown
- guanosine [extracellular] -> guanosine [cytoplasm]. guanosine transport, no gene assigned. Modeling reaction required for intercellular transport, gene unknown
- H+ [extracellular] -> H+ [cytoplasm]. H+ diffusion, no gene assigned. Modeling reaction required for intercellular transport, gene unknown
- H+ [cytoplasm] <-> H+ [endoplasmic reticulum]. H+ diffusion, no gene assigned. Modeling reaction required for intercellular transport, gene unknown
- H+ [cytoplasm] <-> H+ [Golgi]. H+ diffusion, no gene assigned. Modeling reaction required for intercellular transport, gene unknown
- H+ [cytoplasm] <-> H+ [lipid particle]. H+ diffusion, no gene assigned. Modeling reaction required for intercellular transport, gene unknown
- H+ [cytoplasm] <-> H+ [nucleus]. H+ diffusion, no gene assigned. Modeling reaction required for intercellular transport, gene unknown
- H+ [cytoplasm] <-> H+ [peroxisome]. H+ diffusion, no gene assigned. Modeling reaction required for intercellular transport, gene unknown
- H+ [cytoplasm] <-> H+ [vacuole]. H+ diffusion, no gene assigned. Modeling reaction required for intercellular transport, gene unknown
- palmitate [extracellular] <-> palmitate [cytoplasm]. hexadecanoate (n-C16:0) transport, no gene assigned. Modeling reaction required for intercellular transport, gene unknown
- palmitate -> 0.25743 fatty acid backbone + 0.25642 C16:0 chain in the cytoplasm. palmitate [cytoplasmcell envelope] SLIME rxn, no gene assigned. SLIME reaction
- palmitate [cytoplasm] <-> palmitate [peroxisome]. fatty acid transport, no gene assigned. Modeling reaction required for intercellular transport, gene unknown
- ATP + CoA + palmitate -> AMP + diphosphate + palmitoyl-CoA in the peroxisome. fatty-acid--CoA ligase (palmitate), peroxisome, encoded by ODQ72423.1 or ODQ72436.1 or ODQ72423.1 or ODQ72436.1. Included by getModelFromHomology
- palmitate [cell envelope] <-> palmitate [cytoplasm]. palmitate transport, cell envelope-cytoplasm, no gene assigned. Modeling reaction required for intercellular transport, gene unknown
- palmitate [mitochondrial membrane] <-> palmitate [cytoplasm]. palmitate transport, mitochondrial membrane-cytoplasm, no gene assigned. Modeling reaction required for intercellular transport, gene unknown
- palmitoleate [extracellular] <-> palmitoleate [cytoplasm]. hexadecenoate (n-C16:1) transport, no gene assigned. Modeling reaction required for intercellular transport, gene unknown
- palmitoleate [cytoplasm] <-> palmitoleate [peroxisome]. fatty acid transport, no gene assigned. Modeling reaction required for intercellular transport, gene unknown
- palmitoleate [cytoplasm] <-> palmitoleate [endoplasmic reticulum membrane]. palmitoleate transport, cytoplasm-ER membrane, no gene assigned. Modeling reaction required for intercellular transport, gene unknown
- palmitoleate [cytoplasm] <-> palmitoleate [lipid particle]. hexadecenoate (n-C16:1) transport, cytoplasm-lipid particle, no gene assigned. Modeling reaction required for intercellular transport, gene unknown
- palmitoleate [cell envelope] <-> palmitoleate [cytoplasm]. palmitoleate transport, cell envelope-cytoplasm, no gene assigned. Modeling reaction required for intercellular transport, gene unknown
- hydrogen peroxide [cytoplasm] <-> hydrogen peroxide [nucleus]. hydrogen peroxide transport, no gene assigned. Modeling reaction required for intercellular transport, gene unknown
- 3-hydroxy-3-methylglutaryl-CoA [cytoplasm] <-> 3-hydroxy-3-methylglutaryl-CoA [mitochondrion]. hydroxymethylglutaryl-CoA transport, no gene assigned. Modeling reaction required for intercellular transport, gene unknown
- hypoxanthine [extracellular] <-> hypoxanthine [cytoplasm]. hypoxanthine transport, no gene assigned. Modeling reaction required for intercellular transport, gene unknown
- indol-3-ylacetaldehyde [cytoplasm] <-> indol-3-ylacetaldehyde [mitochondrion]. indole-3-acetaldehyde transport, no gene assigned. Modeling reaction required for intercellular transport, gene unknown
- indol-3-ylacetaldehyde [cytoplasm] <-> indol-3-ylacetaldehyde [extracellular]. indole-3-acetaldehyde transport, no gene assigned. Modeling reaction required for intercellular transport, gene unknown
- indole-3-acetate [cytoplasm] <-> indole-3-acetate [mitochondrion]. indole-3-acetate transport, no gene assigned. Modeling reaction required for intercellular transport, gene unknown
- inosine [extracellular] -> inosine [cytoplasm]. inosine transport, no gene assigned. Modeling reaction required for intercellular transport, gene unknown
- inositol-P-ceramide A (C24) [Golgi] <-> inositol-P-ceramide A (C24) [endoplasmic reticulum]. IPC transport, no gene assigned. Modeling reaction required for intercellular transport, gene unknown
- inositol-P-ceramide B (C24) [Golgi] <-> inositol-P-ceramide B (C24) [endoplasmic reticulum]. IPC transport, no gene assigned. Modeling reaction required for intercellular transport, gene unknown
- inositol-P-ceramide B' (C24) [Golgi] <-> inositol-P-ceramide B' (C24) [endoplasmic reticulum]. IPC transport, no gene assigned. Modeling reaction required for intercellular transport, gene unknown
- inositol-P-ceramide C (C24) [Golgi] <-> inositol-P-ceramide C (C24) [endoplasmic reticulum]. IPC transport, no gene assigned. Modeling reaction required for intercellular transport, gene unknown
- inositol-P-ceramide D (C24) [Golgi] <-> inositol-P-ceramide D (C24) [endoplasmic reticulum]. IPC transport, no gene assigned. Modeling reaction required for intercellular transport, gene unknown
- inositol-P-ceramide A (C26) [Golgi] <-> inositol-P-ceramide A (C26) [endoplasmic reticulum]. IPC transport, no gene assigned. Modeling reaction required for intercellular transport, gene unknown
- inositol-P-ceramide B (C26) [Golgi] <-> inositol-P-ceramide B (C26) [endoplasmic reticulum]. IPC transport, no gene assigned. Modeling reaction required for intercellular transport, gene unknown
- inositol-P-ceramide B' (C26) [Golgi] <-> inositol-P-ceramide B' (C26) [endoplasmic reticulum]. IPC transport, no gene assigned. Modeling reaction required for intercellular transport, gene unknown
- inositol-P-ceramide C (C26) [Golgi] <-> inositol-P-ceramide C (C26) [endoplasmic reticulum]. IPC transport, no gene assigned. Modeling reaction required for intercellular transport, gene unknown
- inositol-P-ceramide D (C26) [Golgi] <-> inositol-P-ceramide D (C26) [endoplasmic reticulum]. IPC transport, no gene assigned. Modeling reaction required for intercellular transport, gene unknown
- L-arabinitol [extracellular] <-> L-arabinitol [cytoplasm]. L-arabinitol transport, no gene assigned. Modeling reaction required for intercellular transport, gene unknown
- L-arabinose [extracellular] <-> L-arabinose [cytoplasm]. L-arabinoase transport, no gene assigned. Modeling reaction required for intercellular transport, gene unknown
- (R)-carnitine [mitochondrion] -> (R)-carnitine [cytoplasm]. L-carnitine transport, no gene assigned. Modeling reaction required for intercellular transport, gene unknown
- erythro-4-hydroxy-L-glutamic acid [cytoplasm] <-> erythro-4-hydroxy-L-glutamic acid [mitochondrion]. L-erythro-4-hydroxyglutamate transport, no gene assigned. Modeling reaction required for intercellular transport, gene unknown
- erythro-4-hydroxy-L-glutamic acid [cytoplasm] <-> erythro-4-hydroxy-L-glutamic acid [peroxisome]. L-erythro-4-hydroxyglutamate transport, no gene assigned. Modeling reaction required for intercellular transport, gene unknown
- L-homoserine [extracellular] <-> L-homoserine [cytoplasm]. L-homoserine transport, no gene assigned. Modeling reaction required for intercellular transport, gene unknown
- L-isoleucine [mitochondrion] -> L-isoleucine [cytoplasm]. L-isoleucine transport, no gene assigned. Modeling reaction required for intercellular transport, gene unknown
- L-glucitol [extracellular] <-> L-glucitol [cytoplasm]. L-sorbitol transport, no gene assigned. Modeling reaction required for intercellular transport, gene unknown
- inositol phosphomannosylinositol phosphoceramide A (C24) [Golgi] <-> inositol phosphomannosylinositol phosphoceramide A (C24) [endoplasmic reticulum]. M(IP)2C transport, no gene assigned. Modeling reaction required for intercellular transport, gene unknown
- inositol phosphomannosylinositol phosphoceramide B (C24) [Golgi] <-> inositol phosphomannosylinositol phosphoceramide B (C24) [endoplasmic reticulum]. M(IP)2C transport, no gene assigned. Modeling reaction required for intercellular transport, gene unknown
- inositol phosphomannosylinositol phosphoceramide B' (C24) [Golgi] <-> inositol phosphomannosylinositol phosphoceramide B' (C24) [endoplasmic reticulum]. M(IP)2C transport, no gene assigned. Modeling reaction required for intercellular transport, gene unknown
- inositol phosphomannosylinositol phosphoceramide C (C24) [Golgi] <-> inositol phosphomannosylinositol phosphoceramide C (C24) [endoplasmic reticulum]. M(IP)2C transport, no gene assigned. Modeling reaction required for intercellular transport, gene unknown
- inositol phosphomannosylinositol phosphoceramide D (C24) [Golgi] <-> inositol phosphomannosylinositol phosphoceramide D (C24) [endoplasmic reticulum]. M(IP)2C transport, no gene assigned. Modeling reaction required for intercellular transport, gene unknown
- inositol phosphomannosylinositol phosphoceramide A (C26) [Golgi] <-> inositol phosphomannosylinositol phosphoceramide A (C26) [endoplasmic reticulum]. M(IP)2C transport, no gene assigned. Modeling reaction required for intercellular transport, gene unknown
- inositol phosphomannosylinositol phosphoceramide B (C26) [Golgi] <-> inositol phosphomannosylinositol phosphoceramide B (C26) [endoplasmic reticulum]. M(IP)2C transport, no gene assigned. Modeling reaction required for intercellular transport, gene unknown
- inositol phosphomannosylinositol phosphoceramide B' (C26) [Golgi] <-> inositol phosphomannosylinositol phosphoceramide B' (C26) [endoplasmic reticulum]. M(IP)2C transport, no gene assigned. Modeling reaction required for intercellular transport, gene unknown
- inositol phosphomannosylinositol phosphoceramide C (C26) [Golgi] <-> inositol phosphomannosylinositol phosphoceramide C (C26) [endoplasmic reticulum]. M(IP)2C transport, no gene assigned. Modeling reaction required for intercellular transport, gene unknown
- inositol phosphomannosylinositol phosphoceramide D (C26) [Golgi] <-> inositol phosphomannosylinositol phosphoceramide D (C26) [endoplasmic reticulum]. M(IP)2C transport, no gene assigned. Modeling reaction required for intercellular transport, gene unknown
- mannan [cytoplasm] <-> mannan [endoplasmic reticulum]. mannan transport, no gene assigned. Modeling reaction required for intercellular transport, gene unknown
- mannosylinositol phosphorylceramide A (C24) [Golgi] <-> mannosylinositol phosphorylceramide A (C24) [endoplasmic reticulum]. MIPC transport, no gene assigned. Modeling reaction required for intercellular transport, gene unknown
- mannosylinositol phosphorylceramide B (C24) [Golgi] <-> mannosylinositol phosphorylceramide B (C24) [endoplasmic reticulum]. MIPC transport, no gene assigned. Modeling reaction required for intercellular transport, gene unknown
- mannosylinositol phosphorylceramide B' (C24) [Golgi] <-> mannosylinositol phosphorylceramide B' (C24) [endoplasmic reticulum]. MIPC transport, no gene assigned. Modeling reaction required for intercellular transport, gene unknown
- mannosylinositol phosphorylceramide C (C24) [Golgi] <-> mannosylinositol phosphorylceramide C (C24) [endoplasmic reticulum]. MIPC transport, no gene assigned. Modeling reaction required for intercellular transport, gene unknown
- mannosylinositol phosphorylceramide D (C24) [Golgi] <-> mannosylinositol phosphorylceramide D (C24) [endoplasmic reticulum]. MIPC transport, no gene assigned. Modeling reaction required for intercellular transport, gene unknown
- mannosylinositol phosphorylceramide A (C26) [Golgi] <-> mannosylinositol phosphorylceramide A (C26) [endoplasmic reticulum]. MIPC transport, no gene assigned. Modeling reaction required for intercellular transport, gene unknown
- mannosylinositol phosphorylceramide B (C26) [Golgi] <-> mannosylinositol phosphorylceramide B (C26) [endoplasmic reticulum]. MIPC transport, no gene assigned. Modeling reaction required for intercellular transport, gene unknown
- mannosylinositol phosphorylceramide B' (C26) [Golgi] <-> mannosylinositol phosphorylceramide B' (C26) [endoplasmic reticulum]. MIPC transport, no gene assigned. Modeling reaction required for intercellular transport, gene unknown
- mannosylinositol phosphorylceramide C (C26) [Golgi] <-> mannosylinositol phosphorylceramide C (C26) [endoplasmic reticulum]. MIPC transport, no gene assigned. Modeling reaction required for intercellular transport, gene unknown
- mannosylinositol phosphorylceramide D (C26) [Golgi] <-> mannosylinositol phosphorylceramide D (C26) [endoplasmic reticulum]. MIPC transport, no gene assigned. Modeling reaction required for intercellular transport, gene unknown
- NADPH [cytoplasm] <-> NADPH [endoplasmic reticulum]. NADPH transport, no gene assigned. Modeling reaction required for intercellular transport, gene unknown
- ammonium [cytoplasm] <-> ammonium [mitochondrion]. NH3 transport, no gene assigned. Modeling reaction required for intercellular transport, gene unknown
- NMN [extracellular] -> NMN [cytoplasm]. NMN transport, no gene assigned. Modeling reaction required for intercellular transport, gene unknown
- NMN [cytoplasm] <-> NMN [nucleus]. NMN transport, no gene assigned. Modeling reaction required for intercellular transport, gene unknown
- NMN [cytoplasm] <-> NMN [peroxisome]. NMN transport, no gene assigned. Modeling reaction required for intercellular transport, gene unknown
- oxygen [cytoplasm] <-> oxygen [endoplasmic reticulum]. O2 transport, no gene assigned. Modeling reaction required for intercellular transport, gene unknown
- oxygen [cytoplasm] <-> oxygen [mitochondrion]. O2 transport, no gene assigned. Modeling reaction required for intercellular transport, gene unknown
- oxygen [extracellular] <-> oxygen [cytoplasm]. O2 transport, no gene assigned. Modeling reaction required for intercellular transport, gene unknown
- oxygen [cytoplasm] <-> oxygen [peroxisome]. O2 transport, no gene assigned. Modeling reaction required for intercellular transport, gene unknown
- stearate [extracellular] <-> stearate [cytoplasm]. octadecanoate (n-C18:0) transport, no gene assigned. Modeling reaction required for intercellular transport, gene unknown
- stearate -> 0.28549 fatty acid backbone + 0.28448 C18:0 chain in the cytoplasm. stearate [cytoplasmcell envelope] SLIME rxn, no gene assigned. SLIME reaction
- stearate [cytoplasm] <-> stearate [peroxisome]. octadecanoate (n-C18:0) transport, no gene assigned. Modeling reaction required for intercellular transport, gene unknown
- ATP + CoA + stearate -> AMP + diphosphate + stearoyl-CoA in the peroxisome. fatty-acid--CoA ligase (stearate), peroxisome, encoded by ODQ72423.1 or ODQ72436.1 or ODQ72423.1 or ODQ72436.1. Included by getModelFromHomology
- stearate [cell envelope] <-> stearate [cytoplasm]. stearate transport, cell envelope-cytoplasm, no gene assigned. Modeling reaction required for intercellular transport, gene unknown
- stearate [mitochondrial membrane] <-> stearate [cytoplasm]. stearate transport, mitochondrial membrane-cytoplasm, no gene assigned. Modeling reaction required for intercellular transport, gene unknown
- glutathione disulfide [extracellular] -> glutathione disulfide [cytoplasm]. oxidized glutathione uniport, no gene assigned. Modeling reaction required for intercellular transport, gene unknown
- TRX1 disulphide [cytoplasm] <-> TRX1 disulphide [peroxisome]. oxidized thioredoxin transport, no gene assigned. Modeling reaction required for intercellular transport, gene unknown
- palmitoyl-CoA [cytoplasm] <-> palmitoyl-CoA [endoplasmic reticulum]. palmitoyl-CoA transport, no gene assigned. Modeling reaction required for intercellular transport, gene unknown
- pantetheine 4'-phosphate [cytoplasm] <-> pantetheine 4'-phosphate [mitochondrion]. panthetheine 4'-phosphate transport, no gene assigned. Modeling reaction required for intercellular transport, gene unknown
- adenosine 3',5'-bismonophosphate [extracellular] <-> adenosine 3',5'-bismonophosphate [cytoplasm]. PAP uniport, no gene assigned. Modeling reaction required for intercellular transport, gene unknown
- adenosine 3',5'-bismonophosphate [cytoplasm] <-> adenosine 3',5'-bismonophosphate [mitochondrion]. adenosine 3',5'-bisphosphate transport, no gene assigned. Modeling reaction required for intercellular transport, gene unknown
- phenylacetaldehyde [cytoplasm] <-> phenylacetaldehyde [extracellular]. phenylacetaldehyde transport, no gene assigned. Modeling reaction required for intercellular transport, gene unknown
- phenylacetaldehyde [cytoplasm] <-> phenylacetaldehyde [mitochondrion]. phenylacetaldehyde transport, no gene assigned. Modeling reaction required for intercellular transport, gene unknown
- phosphate [cytoplasm] <-> phosphate [vacuole]. phosphate transport, no gene assigned. Modeling reaction required for intercellular transport, gene unknown
- protoporphyrinogen [cytoplasm] <-> protoporphyrinogen [mitochondrion]. protoporphyrinogen IX transport, no gene assigned. Modeling reaction required for intercellular transport, gene unknown
- PRPP [cytoplasm] <-> PRPP [mitochondrion]. PRPP transport, no gene assigned. Modeling reaction required for intercellular transport, gene unknown
- diphosphate [cytoplasm] <-> diphosphate [mitochondrion]. pyrophosphate transport, no gene assigned. Modeling reaction required for intercellular transport, gene unknown
- quinolinate [cytoplasm] <-> quinolinate [mitochondrion]. quinolinate transport, no gene assigned. Modeling reaction required for intercellular transport, gene unknown
- riboflavin [extracellular] -> riboflavin [cytoplasm]. riboflavin transport, no gene assigned. Modeling reaction required for intercellular transport, gene unknown
- riboflavin [cytoplasm] -> riboflavin [mitochondrion]. riboflavin transport, no gene assigned. Modeling reaction required for intercellular transport, gene unknown
- D-ribose [extracellular] -> D-ribose [cytoplasm]. ribose transporter, no gene assigned. Modeling reaction required for intercellular transport, gene unknown
- squalene [cytoplasm] <-> squalene [endoplasmic reticulum]. squalene transport, no gene assigned. Modeling reaction required for intercellular transport, gene unknown
- (S)-2,3-epoxysqualene [endoplasmic reticulum] <-> (S)-2,3-epoxysqualene [cytoplasm]. squalene-2,3-epoxide transport, no gene assigned. Modeling reaction required for intercellular transport, gene unknown
- trehalose [cytoplasm] <-> trehalose [vacuole]. trehalose vacuolar transport, no gene assigned. Modeling reaction required for intercellular transport, gene unknown
- tryptophol [cytoplasm] <-> tryptophol [extracellular]. tryptophol transport, no gene assigned. Modeling reaction required for intercellular transport, gene unknown